Carnitine shuttle (cytosolic) in Homo sapiens (part 2 of 2)
Subsystem of ecModel_batch (SysBioChalmers/EnzymeConstrained_humanModels), a genome-scale metabolic model of Homo sapiens. It holds 330 reactions and 2 genes.

174. (reversible) (No1) (HMR_2660_REVNo1)
   0.0057438 prot_P50416 [extracellular] + pmet_HMR_2660_REV [cytosol] -> CoA [cytosol] + octadecenoylcarnitine(7) [cytosol]
   Genes: CPT1A

175. (arm) (arm_HMR_2660)
   CoA + octadecenoylcarnitine(7) -> pmet_HMR_2660  (cytosol)
   Genes: CPT1A or CPT1B

176. (No1) (HMR_2660No1)
   0.0057438 prot_P50416 [extracellular] + pmet_HMR_2660 [cytosol] -> cis-vaccenoyl-CoA [cytosol] + L-carnitine [cytosol]
   Genes: CPT1A

177. (reversible) (arm) (arm_HMR_2663_REV)
   L-carnitine + oleoyl-CoA -> pmet_HMR_2663_REV  (cytosol)
   Genes: CPT1A or CPT1B

178. (reversible) (No1) (HMR_2663_REVNo1)
   0.0057438 prot_P50416 [extracellular] + pmet_HMR_2663_REV [cytosol] -> CoA [cytosol] + L-oleoylcarnitine [cytosol]
   Genes: CPT1A

179. (arm) (arm_HMR_2663)
   CoA + L-oleoylcarnitine -> pmet_HMR_2663  (cytosol)
   Genes: CPT1A or CPT1B

180. (No1) (HMR_2663No1)
   0.0057438 prot_P50416 [extracellular] + pmet_HMR_2663 [cytosol] -> L-carnitine [cytosol] + oleoyl-CoA [cytosol]
   Genes: CPT1A

181. (reversible) (arm) (arm_HMR_2675_REV)
   L-carnitine + nonadecanoyl-CoA -> pmet_HMR_2675_REV  (cytosol)
   Genes: CPT1A or CPT1B

182. (reversible) (No1) (HMR_2675_REVNo1)
   0.0057438 prot_P50416 [extracellular] + pmet_HMR_2675_REV [cytosol] -> CoA [cytosol] + nonadecanoylcarnitine [cytosol]
   Genes: CPT1A

183. (arm) (arm_HMR_2675)
   CoA + nonadecanoylcarnitine -> pmet_HMR_2675  (cytosol)
   Genes: CPT1A or CPT1B

184. (No1) (HMR_2675No1)
   0.0057438 prot_P50416 [extracellular] + pmet_HMR_2675 [cytosol] -> L-carnitine [cytosol] + nonadecanoyl-CoA [cytosol]
   Genes: CPT1A

185. (reversible) (arm) (arm_HMR_2678_REV)
   eicosanoyl-CoA + L-carnitine -> pmet_HMR_2678_REV  (cytosol)
   Genes: CPT1A or CPT1B

186. (reversible) (No1) (HMR_2678_REVNo1)
   0.0057438 prot_P50416 [extracellular] + pmet_HMR_2678_REV [cytosol] -> CoA [cytosol] + eicosanoylcarnitine [cytosol]
   Genes: CPT1A

187. (arm) (arm_HMR_2678)
   CoA + eicosanoylcarnitine -> pmet_HMR_2678  (cytosol)
   Genes: CPT1A or CPT1B

188. (No1) (HMR_2678No1)
   0.0057438 prot_P50416 [extracellular] + pmet_HMR_2678 [cytosol] -> eicosanoyl-CoA [cytosol] + L-carnitine [cytosol]
   Genes: CPT1A

189. (reversible) (arm) (arm_HMR_2699_REV)
   heneicosanoyl-CoA + L-carnitine -> pmet_HMR_2699_REV  (cytosol)
   Genes: CPT1A or CPT1B

190. (reversible) (No1) (HMR_2699_REVNo1)
   0.0057438 prot_P50416 [extracellular] + pmet_HMR_2699_REV [cytosol] -> CoA [cytosol] + heneicosanoylcarnitine [cytosol]
   Genes: CPT1A

191. (arm) (arm_HMR_2699)
   CoA + heneicosanoylcarnitine -> pmet_HMR_2699  (cytosol)
   Genes: CPT1A or CPT1B

192. (No1) (HMR_2699No1)
   0.0057438 prot_P50416 [extracellular] + pmet_HMR_2699 [cytosol] -> heneicosanoyl-CoA [cytosol] + L-carnitine [cytosol]
   Genes: CPT1A

193. (reversible) (arm) (arm_HMR_2702_REV)
   docosanoyl-CoA + L-carnitine -> pmet_HMR_2702_REV  (cytosol)
   Genes: CPT1A or CPT1B

194. (reversible) (No1) (HMR_2702_REVNo1)
   0.0057438 prot_P50416 [extracellular] + pmet_HMR_2702_REV [cytosol] -> CoA [cytosol] + docosanoylcarnitine [cytosol]
   Genes: CPT1A

195. (arm) (arm_HMR_2702)
   CoA + docosanoylcarnitine -> pmet_HMR_2702  (cytosol)
   Genes: CPT1A or CPT1B

196. (No1) (HMR_2702No1)
   0.0057438 prot_P50416 [extracellular] + pmet_HMR_2702 [cytosol] -> docosanoyl-CoA [cytosol] + L-carnitine [cytosol]
   Genes: CPT1A

197. (reversible) (arm) (arm_HMR_2711_REV)
   L-carnitine + linolenoyl-CoA -> pmet_HMR_2711_REV  (cytosol)
   Genes: CPT1A or CPT1B

198. (reversible) (No1) (HMR_2711_REVNo1)
   0.0057438 prot_P50416 [extracellular] + pmet_HMR_2711_REV [cytosol] -> CoA [cytosol] + octadecatrienoylcarnitine [cytosol]
   Genes: CPT1A

199. (arm) (arm_HMR_2711)
   CoA + octadecatrienoylcarnitine -> pmet_HMR_2711  (cytosol)
   Genes: CPT1A or CPT1B

200. (No1) (HMR_2711No1)
   0.0057438 prot_P50416 [extracellular] + pmet_HMR_2711 [cytosol] -> L-carnitine [cytosol] + linolenoyl-CoA [cytosol]
   Genes: CPT1A

201. (reversible) (arm) (arm_HMR_2742_REV)
   L-carnitine + linoleoyl-CoA -> pmet_HMR_2742_REV  (cytosol)
   Genes: CPT1A or CPT1B

202. (reversible) (No1) (HMR_2742_REVNo1)
   0.0057438 prot_P50416 [extracellular] + pmet_HMR_2742_REV [cytosol] -> CoA [cytosol] + linoleic-carnitine [cytosol]
   Genes: CPT1A

203. (arm) (arm_HMR_2742)
   CoA + linoleic-carnitine -> pmet_HMR_2742  (cytosol)
   Genes: CPT1A or CPT1B

204. (No1) (HMR_2742No1)
   0.0057438 prot_P50416 [extracellular] + pmet_HMR_2742 [cytosol] -> L-carnitine [cytosol] + linoleoyl-CoA [cytosol]
   Genes: CPT1A

205. (reversible) (arm) (arm_HMR_2746_REV)
   gamma-linolenoyl-CoA + L-carnitine -> pmet_HMR_2746_REV  (cytosol)
   Genes: CPT1A or CPT1B

206. (reversible) (No1) (HMR_2746_REVNo1)
   0.0057438 prot_P50416 [extracellular] + pmet_HMR_2746_REV [cytosol] -> CoA [cytosol] + gamma-linolenoylcarnitine [cytosol]
   Genes: CPT1A

207. (arm) (arm_HMR_2746)
   CoA + gamma-linolenoylcarnitine -> pmet_HMR_2746  (cytosol)
   Genes: CPT1A or CPT1B

208. (No1) (HMR_2746No1)
   0.0057438 prot_P50416 [extracellular] + pmet_HMR_2746 [cytosol] -> gamma-linolenoyl-CoA [cytosol] + L-carnitine [cytosol]
   Genes: CPT1A

209. (reversible) (arm) (arm_HMR_2752_REV)
   dihomo-gamma-linolenoyl-CoA + L-carnitine -> pmet_HMR_2752_REV  (cytosol)
   Genes: CPT1A or CPT1B

210. (reversible) (No1) (HMR_2752_REVNo1)
   0.0057438 prot_P50416 [extracellular] + pmet_HMR_2752_REV [cytosol] -> CoA [cytosol] + eicosatrienoylcarnitine [cytosol]
   Genes: CPT1A

211. (arm) (arm_HMR_2752)
   CoA + eicosatrienoylcarnitine -> pmet_HMR_2752  (cytosol)
   Genes: CPT1A or CPT1B

212. (No1) (HMR_2752No1)
   0.0057438 prot_P50416 [extracellular] + pmet_HMR_2752 [cytosol] -> dihomo-gamma-linolenoyl-CoA [cytosol] + L-carnitine [cytosol]
   Genes: CPT1A

213. (reversible) (arm) (arm_HMR_2755_REV)
   arachidonyl-CoA + L-carnitine -> pmet_HMR_2755_REV  (cytosol)
   Genes: CPT1A or CPT1B

214. (reversible) (No1) (HMR_2755_REVNo1)
   0.0057438 prot_P50416 [extracellular] + pmet_HMR_2755_REV [cytosol] -> arachidonyl-carnitine [cytosol] + CoA [cytosol]
   Genes: CPT1A

215. (arm) (arm_HMR_2755)
   arachidonyl-carnitine + CoA -> pmet_HMR_2755  (cytosol)
   Genes: CPT1A or CPT1B

216. (No1) (HMR_2755No1)
   0.0057438 prot_P50416 [extracellular] + pmet_HMR_2755 [cytosol] -> arachidonyl-CoA [cytosol] + L-carnitine [cytosol]
   Genes: CPT1A

217. (reversible) (arm) (arm_HMR_3032_REV)
   L-carnitine + octanoyl-CoA -> pmet_HMR_3032_REV  (cytosol)
   Genes: CPT1A or CPT1B

218. (reversible) (No1) (HMR_3032_REVNo1)
   0.0057438 prot_P50416 [extracellular] + pmet_HMR_3032_REV [cytosol] -> CoA [cytosol] + L-octanoylcarnitine [cytosol]
   Genes: CPT1A

219. (arm) (arm_HMR_3032)
   CoA + L-octanoylcarnitine -> pmet_HMR_3032  (cytosol)
   Genes: CPT1A or CPT1B

220. (No1) (HMR_3032No1)
   0.0057438 prot_P50416 [extracellular] + pmet_HMR_3032 [cytosol] -> L-carnitine [cytosol] + octanoyl-CoA [cytosol]
   Genes: CPT1A

221. (No2) (HMR_3032No2)
   0.0057438 prot_Q92523 [extracellular] + pmet_HMR_3032 [cytosol] -> L-carnitine [cytosol] + octanoyl-CoA [cytosol]
   Genes: CPT1B

222. (reversible) (No2) (HMR_3032_REVNo2)
   0.0057438 prot_Q92523 [extracellular] + pmet_HMR_3032_REV [cytosol] -> CoA [cytosol] + L-octanoylcarnitine [cytosol]
   Genes: CPT1B

223. (No2) (HMR_2755No2)
   0.0057438 prot_Q92523 [extracellular] + pmet_HMR_2755 [cytosol] -> arachidonyl-CoA [cytosol] + L-carnitine [cytosol]
   Genes: CPT1B

224. (reversible) (No2) (HMR_2755_REVNo2)
   0.0057438 prot_Q92523 [extracellular] + pmet_HMR_2755_REV [cytosol] -> arachidonyl-carnitine [cytosol] + CoA [cytosol]
   Genes: CPT1B

225. (No2) (HMR_2752No2)
   0.0057438 prot_Q92523 [extracellular] + pmet_HMR_2752 [cytosol] -> dihomo-gamma-linolenoyl-CoA [cytosol] + L-carnitine [cytosol]
   Genes: CPT1B

226. (reversible) (No2) (HMR_2752_REVNo2)
   0.0057438 prot_Q92523 [extracellular] + pmet_HMR_2752_REV [cytosol] -> CoA [cytosol] + eicosatrienoylcarnitine [cytosol]
   Genes: CPT1B

227. (No2) (HMR_2746No2)
   0.0057438 prot_Q92523 [extracellular] + pmet_HMR_2746 [cytosol] -> gamma-linolenoyl-CoA [cytosol] + L-carnitine [cytosol]
   Genes: CPT1B

228. (reversible) (No2) (HMR_2746_REVNo2)
   0.0057438 prot_Q92523 [extracellular] + pmet_HMR_2746_REV [cytosol] -> CoA [cytosol] + gamma-linolenoylcarnitine [cytosol]
   Genes: CPT1B

229. (No2) (HMR_2742No2)
   0.0057438 prot_Q92523 [extracellular] + pmet_HMR_2742 [cytosol] -> L-carnitine [cytosol] + linoleoyl-CoA [cytosol]
   Genes: CPT1B

230. (reversible) (No2) (HMR_2742_REVNo2)
   0.0057438 prot_Q92523 [extracellular] + pmet_HMR_2742_REV [cytosol] -> CoA [cytosol] + linoleic-carnitine [cytosol]
   Genes: CPT1B

231. (No2) (HMR_2711No2)
   0.0057438 prot_Q92523 [extracellular] + pmet_HMR_2711 [cytosol] -> L-carnitine [cytosol] + linolenoyl-CoA [cytosol]
   Genes: CPT1B

232. (reversible) (No2) (HMR_2711_REVNo2)
   0.0057438 prot_Q92523 [extracellular] + pmet_HMR_2711_REV [cytosol] -> CoA [cytosol] + octadecatrienoylcarnitine [cytosol]
   Genes: CPT1B

233. (No2) (HMR_2702No2)
   0.0057438 prot_Q92523 [extracellular] + pmet_HMR_2702 [cytosol] -> docosanoyl-CoA [cytosol] + L-carnitine [cytosol]
   Genes: CPT1B

234. (reversible) (No2) (HMR_2702_REVNo2)
   0.0057438 prot_Q92523 [extracellular] + pmet_HMR_2702_REV [cytosol] -> CoA [cytosol] + docosanoylcarnitine [cytosol]
   Genes: CPT1B

235. (No2) (HMR_2699No2)
   0.0057438 prot_Q92523 [extracellular] + pmet_HMR_2699 [cytosol] -> heneicosanoyl-CoA [cytosol] + L-carnitine [cytosol]
   Genes: CPT1B

236. (reversible) (No2) (HMR_2699_REVNo2)
   0.0057438 prot_Q92523 [extracellular] + pmet_HMR_2699_REV [cytosol] -> CoA [cytosol] + heneicosanoylcarnitine [cytosol]
   Genes: CPT1B

237. (No2) (HMR_2678No2)
   0.0057438 prot_Q92523 [extracellular] + pmet_HMR_2678 [cytosol] -> eicosanoyl-CoA [cytosol] + L-carnitine [cytosol]
   Genes: CPT1B

238. (reversible) (No2) (HMR_2678_REVNo2)
   0.0057438 prot_Q92523 [extracellular] + pmet_HMR_2678_REV [cytosol] -> CoA [cytosol] + eicosanoylcarnitine [cytosol]
   Genes: CPT1B

239. (No2) (HMR_2675No2)
   0.0057438 prot_Q92523 [extracellular] + pmet_HMR_2675 [cytosol] -> L-carnitine [cytosol] + nonadecanoyl-CoA [cytosol]
   Genes: CPT1B

240. (reversible) (No2) (HMR_2675_REVNo2)
   0.0057438 prot_Q92523 [extracellular] + pmet_HMR_2675_REV [cytosol] -> CoA [cytosol] + nonadecanoylcarnitine [cytosol]
   Genes: CPT1B

241. (No2) (HMR_2663No2)
   0.0057438 prot_Q92523 [extracellular] + pmet_HMR_2663 [cytosol] -> L-carnitine [cytosol] + oleoyl-CoA [cytosol]
   Genes: CPT1B

242. (reversible) (No2) (HMR_2663_REVNo2)
   0.0057438 prot_Q92523 [extracellular] + pmet_HMR_2663_REV [cytosol] -> CoA [cytosol] + L-oleoylcarnitine [cytosol]
   Genes: CPT1B

243. (No2) (HMR_2660No2)
   0.0057438 prot_Q92523 [extracellular] + pmet_HMR_2660 [cytosol] -> cis-vaccenoyl-CoA [cytosol] + L-carnitine [cytosol]
   Genes: CPT1B

244. (reversible) (No2) (HMR_2660_REVNo2)
   0.0057438 prot_Q92523 [extracellular] + pmet_HMR_2660_REV [cytosol] -> CoA [cytosol] + octadecenoylcarnitine(7) [cytosol]
   Genes: CPT1B

245. (No2) (HMR_2654No2)
   0.0057438 prot_Q92523 [extracellular] + pmet_HMR_2654 [cytosol] -> L-carnitine [cytosol] + stearoyl-CoA [cytosol]
   Genes: CPT1B

246. (reversible) (No2) (HMR_2654_REVNo2)
   0.0057438 prot_Q92523 [extracellular] + pmet_HMR_2654_REV [cytosol] -> CoA [cytosol] + stearoylcarnitine [cytosol]
   Genes: CPT1B

247. (No2) (HMR_2642No2)
   0.0057438 prot_Q92523 [extracellular] + pmet_HMR_2642 [cytosol] -> heptadecanoyl-CoA [cytosol] + L-carnitine [cytosol]
   Genes: CPT1B

248. (reversible) (No2) (HMR_2642_REVNo2)
   0.0057438 prot_Q92523 [extracellular] + pmet_HMR_2642_REV [cytosol] -> CoA [cytosol] + heptadecanoylcarnitine [cytosol]
   Genes: CPT1B

249. (No2) (HMR_2636No2)
   0.0057438 prot_Q92523 [extracellular] + pmet_HMR_2636 [cytosol] -> L-carnitine [cytosol] + palmitoleoyl-CoA [cytosol]
   Genes: CPT1B

250. (reversible) (No2) (HMR_2636_REVNo2)
   0.0057438 prot_Q92523 [extracellular] + pmet_HMR_2636_REV [cytosol] -> CoA [cytosol] + palmitoleoyl-carnitine [cytosol]
   Genes: CPT1B

251. (No2) (HMR_2626No2)
   0.0057438 prot_Q92523 [extracellular] + pmet_HMR_2626 [cytosol] -> L-carnitine [cytosol] + palmitoyl-CoA [cytosol]
   Genes: CPT1B

252. (reversible) (No2) (HMR_2626_REVNo2)
   0.0057438 prot_Q92523 [extracellular] + pmet_HMR_2626_REV [cytosol] -> CoA [cytosol] + L-palmitoylcarnitine [cytosol]
   Genes: CPT1B

253. (No2) (HMR_2623No2)
   0.0057438 prot_Q92523 [extracellular] + pmet_HMR_2623 [cytosol] -> L-carnitine [cytosol] + pentadecanoyl-CoA [cytosol]
   Genes: CPT1B

254. (reversible) (No2) (HMR_2623_REVNo2)
   0.0057438 prot_Q92523 [extracellular] + pmet_HMR_2623_REV [cytosol] -> CoA [cytosol] + pentadecanoylcarnitine [cytosol]
   Genes: CPT1B

255. (No2) (HMR_2608No2)
   0.0057438 prot_Q92523 [extracellular] + pmet_HMR_2608 [cytosol] -> L-carnitine [cytosol] + myristoyl-CoA [cytosol]
   Genes: CPT1B

256. (reversible) (No2) (HMR_2608_REVNo2)
   0.0057438 prot_Q92523 [extracellular] + pmet_HMR_2608_REV [cytosol] -> CoA [cytosol] + tetradecanoylcarnitine [cytosol]
   Genes: CPT1B

257. (No2) (HMR_2605No2)
   0.0057438 prot_Q92523 [extracellular] + pmet_HMR_2605 [cytosol] -> L-carnitine [cytosol] + tridecanoyl-CoA [cytosol]
   Genes: CPT1B

258. (reversible) (No2) (HMR_2605_REVNo2)
   0.0057438 prot_Q92523 [extracellular] + pmet_HMR_2605_REV [cytosol] -> CoA [cytosol] + tridecanoylcarnitine [cytosol]
   Genes: CPT1B

259. (No2) (HMR_2602No2)
   0.0057438 prot_Q92523 [extracellular] + pmet_HMR_2602 [cytosol] -> lauroyl-CoA [cytosol] + L-carnitine [cytosol]
   Genes: CPT1B

260. (reversible) (No2) (HMR_2602_REVNo2)
   0.0057438 prot_Q92523 [extracellular] + pmet_HMR_2602_REV [cytosol] -> CoA [cytosol] + dodecanoylcarnitine [cytosol]
   Genes: CPT1B

261. (No2) (HMR_2599No2)
   0.0057438 prot_Q92523 [extracellular] + pmet_HMR_2599 [cytosol] -> L-carnitine [cytosol] + malonyl-CoA [cytosol]
   Genes: CPT1B

262. (reversible) (No2) (HMR_2599_REVNo2)
   0.0057438 prot_Q92523 [extracellular] + pmet_HMR_2599_REV [cytosol] -> CoA [cytosol] + malonyl-carnitin [cytosol]
   Genes: CPT1B

263. (No2) (HMR_2594No2)
   0.0057438 prot_Q92523 [extracellular] + pmet_HMR_2594 [cytosol] -> L-carnitine [cytosol] + propanoyl-CoA [cytosol]
   Genes: CPT1B

264. (reversible) (No2) (HMR_2594_REVNo2)
   0.0057438 prot_Q92523 [extracellular] + pmet_HMR_2594_REV [cytosol] -> CoA [cytosol] + O-propanoylcarnitine [cytosol]
   Genes: CPT1B

265. (No2) (HMR_2591No2)
   0.0057438 prot_Q92523 [extracellular] + pmet_HMR_2591 [cytosol] -> acetyl-CoA [cytosol] + L-carnitine [cytosol]
   Genes: CPT1B

266. (reversible) (No2) (HMR_2591_REVNo2)
   0.0057438 prot_Q92523 [extracellular] + pmet_HMR_2591_REV [cytosol] -> CoA [cytosol] + O-acetylcarnitine [cytosol]
   Genes: CPT1B

267. (reversible) (No2) (HMR_2877_REVNo2)
   0.0057438 prot_Q92523 [extracellular] + pmet_HMR_2877_REV [cytosol] -> 12,15,18,21-tetracosatetraenoyl-CoA [cytosol] + L-carnitine [cytosol]
   Genes: CPT1B

268. (No2) (HMR_2877No2)
   0.0057438 prot_Q92523 [extracellular] + pmet_HMR_2877 [cytosol] -> 12,15,18,21-tetracosatetraenoylcarnitine [cytosol] + CoA [cytosol]
   Genes: CPT1B

269. (reversible) (No2) (HMR_2774_REVNo2)
   0.0057438 prot_Q92523 [extracellular] + pmet_HMR_2774_REV [cytosol] -> 10,13,16-docosatrienoyl-CoA [cytosol] + L-carnitine [cytosol]
   Genes: CPT1B

270. (No2) (HMR_2774No2)
   0.0057438 prot_Q92523 [extracellular] + pmet_HMR_2774 [cytosol] -> 10,13,16-docosatrienoylcarnitine [cytosol] + CoA [cytosol]
   Genes: CPT1B

271. (reversible) (No2) (HMR_2771_REVNo2)
   0.0057438 prot_Q92523 [extracellular] + pmet_HMR_2771_REV [cytosol] -> (13Z,16Z)-docosadienoyl-CoA [cytosol] + L-carnitine [cytosol]
   Genes: CPT1B

272. (No2) (HMR_2771No2)
   0.0057438 prot_Q92523 [extracellular] + pmet_HMR_2771 [cytosol] -> (13Z,16Z)-docosadienoylcarnitine [cytosol] + CoA [cytosol] + H+ [cytosol]
   Genes: CPT1B

273. (reversible) (No2) (HMR_2768_REVNo2)
   0.0057438 prot_Q92523 [extracellular] + pmet_HMR_2768_REV [cytosol] -> (11Z,14Z)-eicosadienoyl-CoA [cytosol] + L-carnitine [cytosol]
   Genes: CPT1B

274. (No2) (HMR_2768No2)
   0.0057438 prot_Q92523 [extracellular] + pmet_HMR_2768 [cytosol] -> CoA [cytosol] + eicosadienoylcarnitine [cytosol]
   Genes: CPT1B

275. (reversible) (No2) (HMR_2762_REVNo2)
   0.0057438 prot_Q92523 [extracellular] + pmet_HMR_2762_REV [cytosol] -> (4Z,7Z,10Z,13Z,16Z)-docosapentaenoyl-CoA [cytosol] + L-carnitine [cytosol]
   Genes: CPT1B

276. (No2) (HMR_2762No2)
   0.0057438 prot_Q92523 [extracellular] + pmet_HMR_2762 [cytosol] -> (4Z,7Z,10Z,13Z,16Z)-docosapentaenoylcarnitine [cytosol] + CoA [cytosol]
   Genes: CPT1B

277. (reversible) (No2) (HMR_2759_REVNo2)
   0.0057438 prot_Q92523 [extracellular] + pmet_HMR_2759_REV [cytosol] -> (7Z,10Z,13Z,16Z)-docosatetraenoyl-CoA [cytosol] + L-carnitine [cytosol]
   Genes: CPT1B

278. (No2) (HMR_2759No2)
   0.0057438 prot_Q92523 [extracellular] + pmet_HMR_2759 [cytosol] -> CoA [cytosol] + ocosatetraenoylcarnitine [cytosol]
   Genes: CPT1B

279. (reversible) (No2) (HMR_2739_REVNo2)
   0.0057438 prot_Q92523 [extracellular] + pmet_HMR_2739_REV [cytosol] -> 10,13,16,19-docosatetraenoyl-CoA [cytosol] + L-carnitine [cytosol]
   Genes: CPT1B

280. (No2) (HMR_2739No2)
   0.0057438 prot_Q92523 [extracellular] + pmet_HMR_2739 [cytosol] -> 10,13,16,19-docosatetraenoylcarnitine [cytosol] + CoA [cytosol]
   Genes: CPT1B

281. (reversible) (No2) (HMR_2736_REVNo2)
   0.0057438 prot_Q92523 [extracellular] + pmet_HMR_2736_REV [cytosol] -> 13,16,19-docosatrienoyl-CoA [cytosol] + L-carnitine [cytosol]
   Genes: CPT1B

282. (No2) (HMR_2736No2)
   0.0057438 prot_Q92523 [extracellular] + pmet_HMR_2736 [cytosol] -> 13,16,19-docosatrienoylcarnitine [cytosol] + CoA [cytosol]
   Genes: CPT1B

283. (reversible) (No2) (HMR_2733_REVNo2)
   0.0057438 prot_Q92523 [extracellular] + pmet_HMR_2733_REV [cytosol] -> (11Z,14Z,17Z)-eicosatrienoyl-CoA [cytosol] + L-carnitine [cytosol]
   Genes: CPT1B

284. (No2) (HMR_2733No2)
   0.0057438 prot_Q92523 [extracellular] + pmet_HMR_2733 [cytosol] -> (11Z,14Z,17Z)-eicosatrienoylcarnitine [cytosol] + CoA [cytosol]
   Genes: CPT1B

285. (reversible) (No2) (HMR_2730_REVNo2)
   0.0057438 prot_Q92523 [extracellular] + pmet_HMR_2730_REV [cytosol] -> (4Z,7Z,10Z,13Z,16Z,19Z)-docosahexaenoyl-CoA [cytosol] + L-carnitine [cytosol]
   Genes: CPT1B

286. (No2) (HMR_2730No2)
   0.0057438 prot_Q92523 [extracellular] + pmet_HMR_2730 [cytosol] -> CoA [cytosol] + docosahexaenoylcarnitine [cytosol]
   Genes: CPT1B

287. (reversible) (No2) (HMR_2726_REVNo2)
   0.0057438 prot_Q92523 [extracellular] + pmet_HMR_2726_REV [cytosol] -> (7Z,10Z,13Z,16Z,19Z)-docosapentaenoyl-CoA [cytosol] + L-carnitine [cytosol]
   Genes: CPT1B

288. (No2) (HMR_2726No2)
   0.0057438 prot_Q92523 [extracellular] + pmet_HMR_2726 [cytosol] -> (7Z,10Z,13Z,16Z,19Z)-docosapentaenoylcarnitine [cytosol] + CoA [cytosol]
   Genes: CPT1B

289. (reversible) (No2) (HMR_2720_REVNo2)
   0.0057438 prot_Q92523 [extracellular] + pmet_HMR_2720_REV [cytosol] -> (5Z,8Z,11Z,14Z,17Z)-eicosapentaenoyl-CoA [cytosol] + L-carnitine [cytosol]
   Genes: CPT1B

290. (No2) (HMR_2720No2)
   0.0057438 prot_Q92523 [extracellular] + pmet_HMR_2720 [cytosol] -> (5Z,8Z,11Z,14Z,17Z)-eicosapentaenoylcarnitine [cytosol] + CoA [cytosol]
   Genes: CPT1B

291. (reversible) (No2) (HMR_2717_REVNo2)
   0.0057438 prot_Q92523 [extracellular] + pmet_HMR_2717_REV [cytosol] -> (8Z,11Z,14Z,17Z)-eicosatetraenoyl-CoA [cytosol] + L-carnitine [cytosol]
   Genes: CPT1B

292. (No2) (HMR_2717No2)
   0.0057438 prot_Q92523 [extracellular] + pmet_HMR_2717 [cytosol] -> (8Z,11Z,14Z,17Z)-eicosatetraenoylcarnitine [cytosol] + CoA [cytosol]
   Genes: CPT1B

293. (reversible) (No2) (HMR_2714_REVNo2)
   0.0057438 prot_Q92523 [extracellular] + pmet_HMR_2714_REV [cytosol] -> (6Z,9Z,12Z,15Z)-octadecatetraenoyl-CoA [cytosol] + L-carnitine [cytosol]
   Genes: CPT1B

294. (No2) (HMR_2714No2)
   0.0057438 prot_Q92523 [extracellular] + pmet_HMR_2714 [cytosol] -> (6Z,9Z,12Z,15Z)-octadecatetraenoylcarnitine [cytosol] + CoA [cytosol]
   Genes: CPT1B

295. (reversible) (No2) (HMR_2708_REVNo2)
   0.0057438 prot_Q92523 [extracellular] + pmet_HMR_2708_REV [cytosol] -> (11Z)-docosenoyl-CoA [cytosol] + L-carnitine [cytosol]
   Genes: CPT1B

296. (No2) (HMR_2708No2)
   0.0057438 prot_Q92523 [extracellular] + pmet_HMR_2708 [cytosol] -> CoA [cytosol] + docosenoylcarnitine(11) [cytosol]
   Genes: CPT1B

297. (reversible) (No2) (HMR_2705_REVNo2)
   0.0057438 prot_Q92523 [extracellular] + pmet_HMR_2705_REV [cytosol] -> (13Z)-docosenoyl-CoA [cytosol] + L-carnitine [cytosol]
   Genes: CPT1B

298. (No2) (HMR_2705No2)
   0.0057438 prot_Q92523 [extracellular] + pmet_HMR_2705 [cytosol] -> CoA [cytosol] + docosenoylcarnitine [cytosol]
   Genes: CPT1B

299. (reversible) (No2) (HMR_2693_REVNo2)
   0.0057438 prot_Q92523 [extracellular] + pmet_HMR_2693_REV [cytosol] -> (5Z,8Z,11Z)-eicosatrienoyl-CoA [cytosol] + L-carnitine [cytosol]
   Genes: CPT1B

300. (No2) (HMR_2693No2)
   0.0057438 prot_Q92523 [extracellular] + pmet_HMR_2693 [cytosol] -> (5Z,8Z,11Z)-eicosatrienoylcarnitine [cytosol] + CoA [cytosol]
   Genes: CPT1B

301. (reversible) (No2) (HMR_2690_REVNo2)
   0.0057438 prot_Q92523 [extracellular] + pmet_HMR_2690_REV [cytosol] -> (8Z,11Z)-eicosadienoyl-CoA [cytosol] + L-carnitine [cytosol]
   Genes: CPT1B

302. (No2) (HMR_2690No2)
   0.0057438 prot_Q92523 [extracellular] + pmet_HMR_2690 [cytosol] -> (8Z,11Z)-eicosadienoylcarnitine [cytosol] + CoA [cytosol]
   Genes: CPT1B

303. (reversible) (No2) (HMR_2687_REVNo2)
   0.0057438 prot_Q92523 [extracellular] + pmet_HMR_2687_REV [cytosol] -> 9-eicosenoyl-CoA [cytosol] + L-carnitine [cytosol]
   Genes: CPT1B

304. (No2) (HMR_2687No2)
   0.0057438 prot_Q92523 [extracellular] + pmet_HMR_2687 [cytosol] -> CoA [cytosol] + eicosenoylcarnitine(11) [cytosol]
   Genes: CPT1B

305. (reversible) (No2) (HMR_2684_REVNo2)
   0.0057438 prot_Q92523 [extracellular] + pmet_HMR_2684_REV [cytosol] -> (11Z)-eicosenoyl-CoA [cytosol] + L-carnitine [cytosol]
   Genes: CPT1B

306. (No2) (HMR_2684No2)
   0.0057438 prot_Q92523 [extracellular] + pmet_HMR_2684 [cytosol] -> CoA [cytosol] + eicosenoylcarnitine(9) [cytosol]
   Genes: CPT1B

307. (reversible) (No2) (HMR_2681_REVNo2)
   0.0057438 prot_Q92523 [extracellular] + pmet_HMR_2681_REV [cytosol] -> (13Z)-eicosenoyl-CoA [cytosol] + L-carnitine [cytosol]
   Genes: CPT1B

308. (No2) (HMR_2681No2)
   0.0057438 prot_Q92523 [extracellular] + pmet_HMR_2681 [cytosol] -> CoA [cytosol] + eicosenoylcarnitine(7) [cytosol]
   Genes: CPT1B

309. (reversible) (No2) (HMR_2672_REVNo2)
   0.0057438 prot_Q92523 [extracellular] + pmet_HMR_2672_REV [cytosol] -> (6Z,9Z)-octadecadienoyl-CoA [cytosol] + L-carnitine [cytosol]
   Genes: CPT1B

310. (No2) (HMR_2672No2)
   0.0057438 prot_Q92523 [extracellular] + pmet_HMR_2672 [cytosol] -> (6Z,9Z)-octadecadienoylcarnitine [cytosol] + CoA [cytosol]
   Genes: CPT1B

311. (reversible) (No2) (HMR_2669_REVNo2)
   0.0057438 prot_Q92523 [extracellular] + pmet_HMR_2669_REV [cytosol] -> (7Z)-octadecenoyl-CoA [cytosol] + L-carnitine [cytosol]
   Genes: CPT1B

312. (No2) (HMR_2669No2)
   0.0057438 prot_Q92523 [extracellular] + pmet_HMR_2669 [cytosol] -> CoA [cytosol] + octadecenoylcarnitine(11) [cytosol]
   Genes: CPT1B

313. (reversible) (No2) (HMR_2666_REVNo2)
   0.0057438 prot_Q92523 [extracellular] + pmet_HMR_2666_REV [cytosol] -> (9E)-octadecenoyl-CoA [cytosol] + L-carnitine [cytosol]
   Genes: CPT1B

314. (No2) (HMR_2666No2)
   0.0057438 prot_Q92523 [extracellular] + pmet_HMR_2666 [cytosol] -> (9E)-octadecenoylcarnitine [cytosol] + CoA [cytosol]
   Genes: CPT1B

315. (reversible) (No2) (HMR_2657_REVNo2)
   0.0057438 prot_Q92523 [extracellular] + pmet_HMR_2657_REV [cytosol] -> (13Z)-octadecenoyl-CoA [cytosol] + L-carnitine [cytosol]
   Genes: CPT1B

316. (No2) (HMR_2657No2)
   0.0057438 prot_Q92523 [extracellular] + pmet_HMR_2657 [cytosol] -> CoA [cytosol] + octadecenoylcarnitine(5) [cytosol]
   Genes: CPT1B

317. (reversible) (No2) (HMR_2651_REVNo2)
   0.0057438 prot_Q92523 [extracellular] + pmet_HMR_2651_REV [cytosol] -> 9-heptadecenoyl-CoA [cytosol] + L-carnitine [cytosol]
   Genes: CPT1B

318. (No2) (HMR_2651No2)
   0.0057438 prot_Q92523 [extracellular] + pmet_HMR_2651 [cytosol] -> CoA [cytosol] + heptadecenoylcarnitine(8) [cytosol]
   Genes: CPT1B

319. (reversible) (No2) (HMR_2648_REVNo2)
   0.0057438 prot_Q92523 [extracellular] + pmet_HMR_2648_REV [cytosol] -> (10Z)-heptadecenoyl-CoA [cytosol] + L-carnitine [cytosol]
   Genes: CPT1B

320. (No2) (HMR_2648No2)
   0.0057438 prot_Q92523 [extracellular] + pmet_HMR_2648 [cytosol] -> CoA [cytosol] + heptadecenoylcarnitine(7) [cytosol]
   Genes: CPT1B

321. (reversible) (No2) (HMR_2633_REVNo2)
   0.0057438 prot_Q92523 [extracellular] + pmet_HMR_2633_REV [cytosol] -> 7-hexadecenoyl-CoA [cytosol] + L-carnitine [cytosol]
   Genes: CPT1B

322. (No2) (HMR_2633No2)
   0.0057438 prot_Q92523 [extracellular] + pmet_HMR_2633 [cytosol] -> CoA [cytosol] + hexadecenoylcarnitine(9) [cytosol]
   Genes: CPT1B

323. (reversible) (No2) (HMR_2620_REVNo2)
   0.0057438 prot_Q92523 [extracellular] + pmet_HMR_2620_REV [cytosol] -> 5-tetradecenoyl-CoA [cytosol] + L-carnitine [cytosol]
   Genes: CPT1B

324. (No2) (HMR_2620No2)
   0.0057438 prot_Q92523 [extracellular] + pmet_HMR_2620 [cytosol] -> CoA [cytosol] + tetradecenoylcarnitine(9) [cytosol]
   Genes: CPT1B

325. (reversible) (No2) (HMR_2614_REVNo2)
   0.0057438 prot_Q92523 [extracellular] + pmet_HMR_2614_REV [cytosol] -> (7Z)-tetradecenoyl-CoA [cytosol] + L-carnitine [cytosol]
   Genes: CPT1B

326. (No2) (HMR_2614No2)
   0.0057438 prot_Q92523 [extracellular] + pmet_HMR_2614 [cytosol] -> CoA [cytosol] + tetradecenoylcarnitine(7) [cytosol]
   Genes: CPT1B

327. (reversible) (No2) (HMR_2611_REVNo2)
   0.0057438 prot_Q92523 [extracellular] + pmet_HMR_2611_REV [cytosol] -> (9E)-tetradecenoyl-CoA [cytosol] + L-carnitine [cytosol]
   Genes: CPT1B

328. (No2) (HMR_2611No2)
   0.0057438 prot_Q92523 [extracellular] + pmet_HMR_2611 [cytosol] -> CoA [cytosol] + tetradecenoylcarnitine(5) [cytosol]
   Genes: CPT1B

329. (reversible) (No2) (HMR_0159_REVNo2)
   0.0057438 prot_Q92523 [extracellular] + pmet_HMR_0159_REV [cytosol] -> butyryl-CoA [cytosol] + L-carnitine [cytosol]
   Genes: CPT1B

330. (No2) (HMR_0159No2)
   pmet_HMR_0159 [cytosol] + 0.0057438 prot_Q92523 [extracellular] -> CoA [cytosol] + O-butanoylcarnitine [cytosol]
   Genes: CPT1B